Citric acid cycle in Enterococcus faecalis CH136
Subsystem of AGORA2 Enterococcus faecalis CH136, a genome-scale metabolic model of Enterococcus faecalis CH136, version 2.01. It holds 4 reactions and 6 genes.

reaction | equation | compartment | EC | gene rule | PMID
CITL: Citrate Lyase | Citrate => Acetate + Oxaloacetate | cytosol | 4.1.3.6 | UME_RS03975 or UME_RS03970 or UME_RS03980 | -
MDH: Malate Dehydrogenase | L-malate + Nicotinamide adenine dinucleotide <=> proton + Nicotinamide adenine dinucleotide - reduced + Oxaloacetate | cytosol | 1.1.1.299, 1.1.1.37 | 1158661.3.270_38.peg or 1158661.3.624_38.peg | -
FRD7: fumarate reductase | Fumarate + Ubiquinol-8 => Ubiquinone-8 + Succinate | cytosol | 1.3.99.1 | - | -
SUCD1: succinate dehydrogenase | Flavin adenine dinucleotide oxidized + Succinate <=> Flavin adenine dinucleotide reduced + Fumarate | cytosol | 1.3.5.2 | UME_RS15595 | -

Genes: UME_RS03975, UME_RS03970, UME_RS03980, 1158661.3.270_38.peg, 1158661.3.624_38.peg, UME_RS15595